One subsystem of 2702.474 (emmamglass/bacterialvaginosis_interactions), a genome-scale metabolic model of Gardnerella vaginalis: 29 reactions and 34 genes.
The model file names no subsystems; reactions are grouped by the subsystem or pathway that their identifiers have in BiGG, VMH, KEGG or MetaCyc, so a group may be only a fragment of its pathway.
The model names genes by KEGG entries, such as ske:Sked_19860. These are probably homologs, not this organism's own genes.

1. Cytidylate Kinase, EC 2.7.4.14, 2.7.4.25
   CMP + ATP + H+ ⇌ ADP + CDP  (cytosol)
   Genes: ske:Sked_19860

2. 2'-Deoxycytidine diphosphate:oxidized-thioredoxin 2'-oxidoreductase, EC 1.17.4.1
   CDP + trdrd ⇌ dCDP + H2O + trdox  (cytosol)
   Genes: gva:HMPREF0424_0176 or jpo:G7058_09485 or gva:HMPREF0424_0177 or naa:Nps_03390

3. Cytidylate Kinase, EC 2.7.4.14, 2.7.4.25
   dCMP + ATP + H+ ⇌ ADP + dCDP  (cytosol)
   Genes: ske:Sked_19860

4. 2'-Deoxyuridine 5'-diphosphate:oxidized-thioredoxin, EC 1.17.4.1
   UDP + trdrd ⇌ dUDP + trdox + H2O  (cytosol)
   Genes: gva:HMPREF0424_0176 or jpo:G7058_09485 or gva:HMPREF0424_0177 or naa:Nps_03390

5. ATP:dUMP phosphotransferase, EC 2.7.4.4, 2.7.4.9
   dUMP + ATP + H+ ⇌ ADP + dUDP  (cytosol)
   Genes: gva:HMPREF0424_1272

6. dUTP:uridine 5'-phosphotransferase, EC 2.7.1.48
   Uridine + dUTP ⇌ H+ + UMP + dUDP  (cytosol)

7. Ump Kinase, EC 2.7.4.14, 2.7.4.22, 2.7.4.4
   ATP + H+ + UMP ⇌ ADP + UDP  (cytosol)
   Genes: ske:Sked_19860 or gvg:HMPREF0421_20809

8. dTTP:uridine 5'-phosphotransferase, EC 2.7.1.48
   TTP + Uridine ⇌ H+ + UMP + dTDP  (cytosol)

9. Thymidylate Kinase, EC 2.7.4.12, 2.7.4.13, 2.7.4.9
   dTMP + ATP + H+ ⇌ dTDP + ADP  (cytosol)
   Genes: gva:HMPREF0424_1272

10. Thioredoxin Reductase (Nadph), EC 1.6.4.5, 1.8.1.9
   NADPH + H+ + trdox ⇌ NADP + trdrd  (cytosol)
   Genes: tsm:ASU32_13775 or gva:HMPREF0424_0054 or sfu:Sfum_3874 or ffa:FFWV33_10370

11. deoxyuridine:orthophosphate 2-deoxy-D-ribosyltransferase, EC 2.4.2.1, 2.4.2.23, 2.4.2.3
   Deoxyuridine + Phosphate ⇌ deoxyribose-1-phosphate + Uracil  (cytosol)
   Genes: psyt:DSAG12_03462

12. UMP diphosphorylase, EC 2.4.2.9
   Uracil + PRPP → UMP + PPi + H+  (cytosol)
   Genes: gva:HMPREF0424_0079

13. Uridine:Phosphate Alpha-D-Ribosyltransferase, EC 2.4.2.2, 2.4.2.3
   Uridine + Phosphate ⇌ Uracil + Ribose 1-phosphate  (cytosol)
   Genes: psyt:DSAG12_03462

14. ATP:pseudouridine 5'-phosphotransferase, EC 2.7.1.83
   Pseudouridine + ATP ⇌ Pseudouridine 5'-phosphate + ADP + H+  (cytosol)
   Genes: gva:HMPREF0424_0317

15. P1,P4-Bis(5'-Uridyl)-Tetraphosphate Uridylohydrolase, EC 3.6.1.17
   UppppU + H2O → UTP + H+ + UMP  (cytosol)
   Genes: pas:Pars_2202 or tth:TT_C1859

16. CTP synthase, EC 6.3.4.2
   H2O + ATP + L-Glutamine + UTP → ADP + Phosphate + L-Glutamate + CTP + 2 H+  (cytosol)
   Genes: gva:HMPREF0424_0382

17. CTP aminohydrolase, EC 3.5.4.13
   H2O + CTP + H+ ⇌ NH3 + UTP  (cytosol)
   Genes: gva:HMPREF0424_1348

18. Utp:Ammonia Ligase (Adp-Forming), EC 6.3.4.2
   ATP + NH3 + UTP → ADP + Phosphate + CTP + 2 H+  (cytosol)
   Genes: gva:HMPREF0424_0382

19. CARBPSYN-RXN, EC 6.3.5.5
   H2O + 2 ATP + L-Glutamine + H2CO3 → 2 ADP + Phosphate + L-Glutamate + 2 H+ + Carbamoylphosphate  (cytosol)
   Genes: haxi:HAALTHF_04080n or gva:HMPREF0424_0918 or gva:HMPREF0424_0917

20. ASPCARBTRANS-RXN, EC 2.1.3.2
   Carbamoylphosphate + L-Aspartate → N-Carbamoyl-L-aspartate + Phosphate + H+  (cytosol)
   Genes: gva:HMPREF0424_0927

21. Dihydroorotase, EC 3.5.2.3
   H+ + N-Carbamoyl-L-aspartate ⇌ S-Dihydroorotate + H2O  (cytosol)
   Genes: gva:HMPREF0424_0926

22. (S)-dihydroorotate:quinone oxidoreductase, EC 1.3.5.2
   Chinone + S-Dihydroorotate ⇌ Quinol + Orotate  (cytosol)
   Genes: gva:HMPREF0424_0305

23. OPRT, EC 2.4.2.10
   Orotidylic acid + PPi + H+ ⇌ Orotate + PRPP  (cytosol)
   Genes: gva:HMPREF0424_0921

24. (S)-Dihydroorotate:Nad+ Oxidoreductase, EC 1.3.1.14, 1.3.3.2
   NAD + S-Dihydroorotate ⇌ NADH + H+ + Orotate  (cytosol)
   Genes: gva:HMPREF0424_0923

25. ODCase, EC 4.1.1.23
   H+ + Orotidylic acid → CO2 + UMP  (cytosol)
   Genes: gva:HMPREF0424_0925 or gva:HMPREF0424_0916

26. Cytidine-5'-Monophosphate Phosphoribohydrolase, EC 3.2.2.10
   H2O + CMP ⇌ Cytosine + alpha-D-Ribose 5-phosphate  (cytosol)
   Genes: prag:EKN56_03970

27. Dctp Deaminase, EC 3.5.4.13
   dCTP + H2O + H+ ⇌ NH3 + dUTP  (cytosol)
   Genes: gva:HMPREF0424_1348

28. Dutp Pyrophosphatase, EC 3.6.1.19, 3.6.1.23
   dUTP + H2O → PPi + 2 H+ + dUMP  (cytosol)
   Genes: cst:CLOST_0588 or gva:HMPREF0424_0340 or gva:HMPREF0424_0703 or hadh:FRZ61_49710

29. 5,10-Methylenetetrahydrofolate:dUMP C-methyltransferase, EC 2.1.1.45
   5-10-Methylenetetrahydrofolate + dUMP → dTMP + Dihydrofolate  (cytosol)
   Genes: gva:HMPREF0424_0404

Genes: gva:HMPREF0424_0176, jpo:G7058_09485, gva:HMPREF0424_0177, naa:Nps_03390, gva:HMPREF0424_1272, gva:HMPREF0424_0079, ske:Sked_19860, gvg:HMPREF0421_20809, tsm:ASU32_13775, gva:HMPREF0424_0054, sfu:Sfum_3874, ffa:FFWV33_10370, gva:HMPREF0424_0404, psyt:DSAG12_03462, gva:HMPREF0424_0317, gva:HMPREF0424_0927, gva:HMPREF0424_0382, cst:CLOST_0588, gva:HMPREF0424_0340, gva:HMPREF0424_0703, hadh:FRZ61_49710, pas:Pars_2202, tth:TT_C1859, gva:HMPREF0424_0926, haxi:HAALTHF_04080n, gva:HMPREF0424_0918, gva:HMPREF0424_0917, gva:HMPREF0424_0921, gva:HMPREF0424_0925, gva:HMPREF0424_0916, gva:HMPREF0424_0305, prag:EKN56_03970, gva:HMPREF0424_0923, gva:HMPREF0424_1348

Subsystem: Pyrimidine metabolism